Beta-alanine metabolism in Escherichia coli O104 H4 str Ec12 0465
Subsystem of AGORA2 Escherichia coli O104 H4 str Ec12 0465, a genome-scale metabolic model of Escherichia coli O104 H4 str Ec12 0465, version 2.01. It holds 8 reactions and 19 genes.

- 4-Aminobutanal + H2O + NAD+ -> 4-Aminobutanoate + 2 H+ + NADH in the cytosol. Aminobutyraldehyde Dehydrogenase (EC 1.2.1.-, 1.2.1.19, 1.2.1.3), encoded by (WP_000153502.1 or WP_001075711.1 or WP_000183978.1 or WP_000115944.1) or AK820_RS10290 or (AK820_RS21825 or WP_001289162.1 or WP_000799956.1) or AK820_RS10145.
- 4-Aminobutanal + H2O + NADP+ <-> 4-Aminobutanoate + 2 H+ + NADPH in the cytosol. 4-Aminobutyraldehyde:nad[c]+ oxidoreductase (EC 1.2.1.3), encoded by WP_000115944.1 or WP_000183978.1 or WP_001075711.1 or WP_000153502.1.
- L-aspartate + H+ -> beta-alanine + CO2 in the cytosol. Aspartate 1-Decarboxylase (EC 4.1.1.11, 4.1.1.15), encoded by 1240778.3.471.peg.
- Anserine + H2O <-> 3-Methylhistidine + beta-alanine in the cytosol. beta-Alanyl-N(pai)-methyl-L-histidine hydrolase, encoded by WP_000444561.1.
- beta-Alanopine + H2O + NAD+ <-> beta-alanine + H+ + NADH + Pyruvate in the cytosol. N-(D-1-carboxyethyl)-beta-alanine:NAD+ oxidoreductase(beta-alanine-forming), encoded by AK820_RS01945 or WP_000624375.1 or AK820_RS23235.
- H2O + N-Acetyl-beta-alanine <-> Acetate + beta-alanine in the cytosol. N-Acetyl-beta-alanine amidohydrolase, encoded by AK820_RS05030 or WP_000271147.1 or WP_001307408.1.
- beta-Alanyl-CoA <-> H+ + Ammonium + acryloyl-CoA(4-) in the cytosol. beta-Alanyl-CoA cmmonia-lyase, encoded by AK820_RS25170 or WP_001230081.1.
- beta-Aminopropion aldehyde + H2O + NAD+ -> beta-alanine + 2 H+ + NADH in the cytosol. Beta-Aminopropion Aldehyde:NAD+ Oxidoreductase, encoded by (WP_000183978.1 or WP_000115944.1 or WP_001075711.1 or WP_000153502.1) or AK820_RS10145.

Genes: WP_000153502.1, WP_001075711.1, WP_000183978.1, WP_000115944.1, AK820_RS10290, AK820_RS21825, WP_001289162.1, WP_000799956.1, AK820_RS10145, 1240778.3.471.peg, AK820_RS25170, WP_001230081.1, WP_000444561.1, AK820_RS01945, WP_000624375.1, AK820_RS23235, AK820_RS05030, WP_000271147.1, WP_001307408.1